4-deoxy-L-threo-hex-4-enopyranuronate degradation in an organism or community that the file does not name
Subsystem of filtered-Reactions.tbl (DriesClose/Validation-PaRMMoSaHN), a genome-scale metabolic model of an organism or community that the file does not name. It holds 3 reactions and 4 genes.

1. 2-Dehydro-3-deoxy-D-gluconate:NAD+ 5-oxidoreductase, EC 1.1.1.127
   NAD + 2-keto-3-deoxygluconate <=> H+ + NADH + 2,5-Diketo-3-deoxy-D-gluconate  (cytosol)
   Genes: EGBHEG_07830 or EGBHEG_14800 or EGBHEG_24950

2. 5-Dehydro-4-deoxy-D-glucuronate ketol-isomerase, EC 5.3.1.17
   5-Dehydro-4-deoxy-D-glucuronate <=> 2,5-Diketo-3-deoxy-D-gluconate  (cytosol)
   Genes: EGBHEG_03470

3. 4-deoxy-L-threo-5-hexulose uronate isomerase, EC 5.3.1.17
   5-keto-4-deoxyuronate <=> 2,5-diketo-3-deoxygluconate  (cytosol)
   Genes: EGBHEG_03470

Genes: EGBHEG_07830, EGBHEG_14800, EGBHEG_24950, EGBHEG_03470